Path2Models BMID000000142675: beta-Alanine metabolism
Organism: Propionibacterium propionicum (strain F0230a)
4 reactions and 3 genes.
The model assigns no subsystems; reactions are grouped by the KEGG pathway of their KEGG reaction, so a group may be only a fragment of its pathway. Arrows are two-way because the pipeline did not curate directions.

- H2O + acryloyl-CoA(4-) ⇌ 3-hydroxypropanoyl-CoA(4-) in the intracellular. 3-Hydroxypropionyl-CoA hydro-lyase (EC 4.2.1.116, 4.2.1.17), encoded by HMPREF9154_3171. KEGG R03045.
- H(+) + L-aspartate(1-) ⇌ CO(2) + beta-alanine zwitterion in the intracellular. L-aspartate 1-carboxy-lyase (beta-alanine-forming) (EC 4.1.1.11, 4.1.1.15), encoded by HMPREF9154_2502. KEGG R00489.
- CoA + 3-oxopropanoate + NAD(+) ⇌ NADH(2-) + CO(2) + acetyl-CoA(4-) in the intracellular. 3-Oxopropanoate:NAD+ oxidoreductase (decarboxylating, CoA-acetylating) (EC 1.2.1.-, 1.2.1.18, 1.2.1.27), encoded by HMPREF9154_0205. KEGG R00705.
- CO(2) + acetyl-CoA(4-) + NADPH ⇌ CoA + 3-oxopropanoate + NADP(+) in the intracellular. 3-Oxopropanoate:NADP+ oxidoreductase (decarboxylating, CoA-acetylating) (EC 1.2.1.-, 1.2.1.18), encoded by HMPREF9154_0205. KEGG R00706.

Genes: HMPREF9154_3171, HMPREF9154_0205, HMPREF9154_2502